A KEGG organism pathway
Organism: Haloarcula marismortui ATCC 43049 (Prokaryotes > Archaea > Methanobacteriota > Haloarcula)
Projected from a reference pathway through KEGG orthologs, so not all of it need apply to this organism.

## Reaction sequence 1
1. 5-Amino-6-(1-D-ribitylamino)uracil => 5-Amino-5-(4-hydroxybenzyl)-6-(D-ribitylimino)-5,6-dihydrouracil. 5-Amino-6-(1-D-ribitylamino)uracil + L-Tyrosine + S-Adenosyl-L-methionine <=> 5-Amino-5-(4-hydroxybenzyl)-6-(D-ribitylimino)-5,6-dihydrouracil + Iminoglycine + L-Methionine + 5'-Deoxyadenosine (R12161, EC 2.5.1.147). Catalysed by 5-amino-6-(D-ribitylamino)uracil---L-tyrosine 4-hydroxyphenyl transferase: rrnAC3278.
2. 5-Amino-5-(4-hydroxybenzyl)-6-(D-ribitylimino)-5,6-dihydrouracil => 7,8-Didemethyl-8-hydroxy-5-deazariboflavin. 5-Amino-5-(4-hydroxybenzyl)-6-(D-ribitylimino)-5,6-dihydrouracil + S-Adenosyl-L-methionine <=> 7,8-Didemethyl-8-hydroxy-5-deazariboflavin + Ammonia + L-Methionine + 5'-Deoxyadenosine (R12162, EC 4.3.1.32). Catalysed by 7,8-didemethyl-8-hydroxy-5-deazariboflavin synthase: rrnAC3279.
3. New starting compound: (2S)-2-Phospholactate => (2S)-Lactyl-2-diphospho-5'-guanosine. (2S)-2-Phospholactate + GTP <=> (2S)-Lactyl-2-diphospho-5'-guanosine + Diphosphate (R09397, EC 2.7.7.68). Catalysed by 2-phospho-L-lactate/phosphoenolpyruvate guanylyltransferase: rrnAC3282.
4. (2S)-Lactyl-2-diphospho-5'-guanosine + 7,8-Didemethyl-8-hydroxy-5-deazariboflavin => Coenzyme F420-0. 7,8-Didemethyl-8-hydroxy-5-deazariboflavin + (2S)-Lactyl-2-diphospho-5'-guanosine <=> Coenzyme F420-0 + GMP (R09398, EC 2.7.8.28). Catalysed by LPPG:FO 2-phospho-L-lactate transferase: rrnAC0051.
5. Coenzyme F420-0 => Coenzyme F420-1. Coenzyme F420-0 + GTP + L-Glutamate <=> Coenzyme F420-1 + GDP + Orthophosphate (R09399, EC 6.3.2.31). Catalysed by coenzyme F420-0:L-glutamate ligase / coenzyme F420-1:gamma-L-glutamate ligase: rrnAC2436.
6. Coenzyme F420-1 => Coenzyme F420. Coenzyme F420-1 + GTP + L-Glutamate <=> Coenzyme F420 + GDP + Orthophosphate (R09400, EC 6.3.2.34). Catalysed by coenzyme F420-0:L-glutamate ligase / coenzyme F420-1:gamma-L-glutamate ligase: rrnAC2436.

## Reaction sequence 2 (genes listed for only part of it)
1. Glycine => L-Serine. 5,10-Methylenetetrahydrofolate + Glycine + H2O <=> Tetrahydrofolate + L-Serine (R00945, EC 2.1.2.1). Catalysed by glycine hydroxymethyltransferase: glyA (rrnAC0999).
2. L-Serine => Hydroxypyruvate. L-Serine + Glyoxylate <=> Hydroxypyruvate + Glycine (R00588, EC 2.6.1.45). Catalysed by alanine-glyoxylate transaminase / serine-glyoxylate transaminase / serine-pyruvate transaminase: spaT (rrnAC1999).
3. Hydroxypyruvate => D-Glycerate. Reaction R01388. No gene is listed for this step.
4. D-Glycerate => 2-Phospho-D-glycerate. D-Glycerate + ATP <=> 2-Phospho-D-glycerate + ADP (R08572, EC 2.7.1.165). Catalysed by glycerate 2-kinase: ttuD (pNG7015).
5. 2-Phospho-D-glycerate <=> Phosphoenolpyruvate. 2-Phospho-D-glycerate <=> Phosphoenolpyruvate + H2O (R00658, EC 4.2.1.11). Catalysed by enolase 1/2/3: eno (rrnAC0069).
6. Phosphoenolpyruvate => Oxaloacetate. Orthophosphate + Oxaloacetate <=> H2O + Phosphoenolpyruvate + CO2 (R00345, EC 4.1.1.31). Catalysed by phosphoenolpyruvate carboxylase: pepC (rrnAC0562).
7. Oxaloacetate => (S)-Malate. (S)-Malate + NAD+ <=> Oxaloacetate + NADH + H+ (R00342, EC 1.1.1.37). Catalysed by malate dehydrogenase: mdh (rrnAC2706).
8. (S)-Malate => L-Malyl-CoA. Reaction R01256. No gene is listed for this step.
9. L-Malyl-CoA => Glyoxylate. Reaction R00473. No gene is listed for this step.
10. Glyoxylate => Glycine. Reaction R00588 (spaT), as in step 2 of reaction sequence 2.

## Reaction sequence 3 (genes listed for only part of it)
1. 3-Phospho-D-glycerate => 3-Phosphonooxypyruvate. 3-Phospho-D-glycerate + NAD+ <=> 3-Phosphonooxypyruvate + NADH + H+ (R01513, EC 1.1.1.95). Catalysed by D-3-phosphoglycerate dehydrogenase / 2-oxoglutarate reductase: serA3 (rrnAC2056), serA1 (rrnAC2696), serA2 (rrnAC1762).
2. 3-Phosphonooxypyruvate => O-Phospho-L-serine. Reaction R04173. No gene is listed for this step.
3. O-Phospho-L-serine => L-Serine. O-Phospho-L-serine + H2O <=> L-Serine + Orthophosphate (R00582, EC 3.1.3.3). Catalysed by phosphoserine phosphatase: serB2 (pNG7333), serB1 (rrnAC2717).

## Further reactions
- 5-Formyl-5,6,7,8-tetrahydromethanopterin <=> 5,10-Methenyltetrahydromethanopterin. 5,10-Methenyltetrahydromethanopterin + H2O <=> 5-Formyl-5,6,7,8-tetrahydromethanopterin + H+ (R03464, EC 3.5.4.27). Catalysed by methenyltetrahydromethanopterin cyclohydrolase: mch (rrnAC1616).
- 5,10-Methylenetetrahydromethanopterin => 5-Methyl-5,6,7,8-tetrahydromethanopterin. 5,10-Methylenetetrahydromethanopterin + Reduced coenzyme F420 <=> 5-Methyl-5,6,7,8-tetrahydromethanopterin + Coenzyme F420 (R04464, EC 1.5.98.2). Catalysed by 5,10-methylenetetrahydromethanopterin reductase: mer1 (rrnAC2437).
- Acetate <=> Acetyl-CoA. ATP + Acetate + CoA <=> AMP + Diphosphate + Acetyl-CoA (R00235, EC 6.2.1.1). Catalysed by acetyl-CoA synthetase: acs (rrnAC1341), acs1 (rrnAC0650), acs5 (rrnAC3228), acs3 (rrnAC3230), acs2 (rrnB0217), acs4 (rrnB0265).
- L-Tyrosine => Tyramine. L-Tyrosine <=> Tyramine + CO2 (R00736, EC 4.1.1.25). Catalysed by tyrosine decarboxylase / aspartate 1-decarboxylase: gadD (rrnAC1798).
- (2R)-3-Sulfolactate => 3-Sulfopyruvate. (2R)-3-Sulfolactate + NAD+ <=> 3-Sulfopyruvate + NADH + H+ (R07136, EC 1.1.1.37). Catalysed by malate dehydrogenase: mdh.
- Glycerone phosphate <=> D-Fructose 1,6-bisphosphate. D-Fructose 1,6-bisphosphate <=> Glycerone phosphate + D-Glyceraldehyde 3-phosphate (R01068, EC 4.1.2.13). Catalysed by fructose-bisphosphate aldolase, class I: fba (rrnAC0345); fructose-bisphosphate aldolase / 2-amino-3,7-dideoxy-D-threo-hept-6-ulosonate synthase: deoC2 (rrnAC1881).
- D-Fructose 1,6-bisphosphate => D-Fructose 6-phosphate. D-Fructose 1,6-bisphosphate + H2O <=> D-Fructose 6-phosphate + Orthophosphate (R00762, EC 3.1.3.11). Catalysed by fructose-1,6-bisphosphatase I: fbp2 (rrnAC0772), fbp1 (rrnAC1138).
- L-Serine => 5,10-Methylenetetrahydromethanopterin. L-Serine + 5,6,7,8-Tetrahydromethanopterin <=> 5,10-Methylenetetrahydromethanopterin + Glycine + H2O (R09099, EC 2.1.2.1). Catalysed by glycine hydroxymethyltransferase: glyA.
- 2-Phospho-D-glycerate <=> 3-Phospho-D-glycerate (R01518, EC 5.4.2.12). Catalysed by 2,3-bisphosphoglycerate-independent phosphoglycerate mutase: pgm (rrnAC3403).
- Phosphoenolpyruvate => Enolpyruvoyl-2-diphospho-5'-guanosine. Phosphoenolpyruvate + GTP <=> Enolpyruvoyl-2-diphospho-5'-guanosine + Diphosphate (R12646, EC 2.7.7.105). Catalysed by 2-phospho-L-lactate/phosphoenolpyruvate guanylyltransferase: rrnAC3282.
- Enolpyruvoyl-2-diphospho-5'-guanosine + 7,8-Didemethyl-8-hydroxy-5-deazariboflavin => Dehydro coenzyme F420-0. Enolpyruvoyl-2-diphospho-5'-guanosine + 7,8-Didemethyl-8-hydroxy-5-deazariboflavin <=> GMP + Dehydro coenzyme F420-0 (R12648, EC 2.7.8.28). Catalysed by LPPG:FO 2-phospho-L-lactate transferase: rrnAC0051.
- Formate => CO2. Formate + NAD+ <=> H+ + CO2 + NADH (R00519, EC 1.17.1.9). Catalysed by formate dehydrogenase major subunit: fdhA (pNG7151), fdhF (rrnAC1332), fdhG (pNG7318); formate dehydrogenase iron-sulfur subunit: fdoH (rrnAC1333).
- Acetyl-CoA => Pyruvate. 2 Reduced ferredoxin + Acetyl-CoA + CO2 + 2 H+ <=> 2 Oxidized ferredoxin + Pyruvate + CoA (R01196, EC 1.2.7.1). Catalysed by pyruvate ferredoxin oxidoreductase alpha subunit: korA (rrnAC1267); pyruvate ferredoxin oxidoreductase beta subunit: korB (rrnAC1268).
- Pyruvate => Phosphoenolpyruvate. ATP + Pyruvate + H2O <=> AMP + Phosphoenolpyruvate + Orthophosphate (R00199, EC 2.7.9.2). Catalysed by pyruvate, water dikinase: ppsA (rrnAC1795).

## Compounds on the reference map, across all species
CO2; Pyruvate; Acetyl-CoA; Acetate; Oxaloacetate; Glycine; Glyoxylate; Formate; L-Serine; Formaldehyde; Phosphoenolpyruvate; L-Tyrosine; D-Fructose 6-phosphate; Tetrahydrofolate; Glycerone phosphate; D-Glyceraldehyde 3-phosphate; Methanol; 5,10-Methylenetetrahydrofolate; (S)-Malate; Hydroxypyruvate; Glycerone; 3-Phospho-D-glycerate; D-Ribulose 5-phosphate; Methylamine; Acetyl phosphate; D-Xylulose 5-phosphate; CO; D-Glycerate; 2-Oxoadipate; D-Fructose 1,6-bisphosphate; Tyramine; Dimethylamine; Trimethylamine; Sulfoacetaldehyde; 2-Phospho-D-glycerate; Methanofuran; Coenzyme F420; Formylmethanofuran; O-Phospho-L-serine; S-Formylglutathione; N-Methyl-L-glutamate; Reduced coenzyme F420; Trimethylamine N-oxide; 5,6,7,8-Tetrahydromethanopterin; 5-Formyl-5,6,7,8-tetrahydromethanopterin; Methane; 3-Phosphonooxypyruvate; Coenzyme M; 2-(Methylthio)ethanesulfonate; 5,10-Methenyltetrahydromethanopterin; L-Malyl-CoA; 5,10-Methylenetetrahydromethanopterin; 5-Methyl-5,6,7,8-tetrahydromethanopterin; Coenzyme B; 5-Amino-6-(1-D-ribitylamino)uracil; Coenzyme M 7-mercaptoheptanoylthreonine-phosphate heterodisulfide; 3-Sulfopyruvate; D-arabino-Hex-3-ulose 6-phosphate; (2R)-O-Phospho-3-sulfolactate; (2R)-3-Sulfolactate; S-(Hydroxymethyl)glutathione; (R)-(Homo)2-citrate; 2-Oxopimelate; 2-Oxosuberate; 7-Oxoheptanoic acid; 7-Mercaptoheptanoic acid; 7-Mercaptoheptanoylthreonine; (-)-threo-Iso(homo)2-citrate; (R)-(Homo)3-citrate; (-)-threo-Iso(homo)3-citrate; 5-Methyl-H4SPT; Tetrahydrosarcinapterin; Coenzyme F420-3; Coenzyme F420-1; Coenzyme F420-0; 7,8-Didemethyl-8-hydroxy-5-deazariboflavin; (2S)-Lactyl-2-diphospho-5'-guanosine; (2S)-2-Phospholactate; cis-(Homo)2-aconitate; cis-(Homo)3-aconitate; gamma-Glutamyltyramine; (5-Formylfuran-3-yl)methyl phosphate; [5-(Aminomethyl)furan-3-yl]methyl phosphate; [5-(Aminomethyl)furan-3-yl]methyl diphosphate; (4-{4-[2-(gamma-L-Glutamylamino)ethyl]phenoxymethyl}furan-2-yl)methanamine; 5-Amino-5-(4-hydroxybenzyl)-6-(D-ribitylimino)-5,6-dihydrouracil; Dehydro coenzyme F420-0; Enolpyruvoyl-2-diphospho-5'-guanosine

The pathway described above: Methane metabolism - Haloarcula marismortui ATCC 43049
KEGG pathway hma00680
Class: Metabolism > Energy metabolism

Methane is metabolized principally by methanotrophs and methanogens in the global carbon cycle. Methanotrophs consume methane as the only source of carbon, while methanogens produce methane as a metabolic byproduct. Methylotrophs, which are microorganisms that can obtain energy for growth by oxidizing one-carbon compounds, such as methanol and methane, are situated between methanotrophs and methanogens. Methanogens can obtain energy for growth by converting a limited number of substrates to methane under anaerobic conditions. Three types of methanogenic pathways are known: CO2 to methane, methanol to methane, and acetate to methane. Methanogens use 2-mercaptoethanesulfonate (CoM; coenzyme M) as the terminal methyl carrier in methanogenesis and have four enzymes for CoM biosynthesis. Coenzyme B-Coenzyme M heterodisulfide reductase (Hdr), requiring for the final reaction steps of methanogenic pathway, is divided into two types: cytoplasmic HdrABC in most methanogens and membrane-bound HdrED in Methanosarcina species. In methanotrophs and methyltrophs methane is oxidized to form formaldehyde, which is at the diverging point for further oxidation to CO2 for energy source and assimilation for biosynthesis. There are three pathways that convert formaldehyde to C2 or C3 compounds: serine pathway, ribulose monophosphate pathway, and xylulose monophosphate pathway. The first two pathways are found in prokaryotes and the third is found in yeast. As a special case of methylotrophs, various amines can be used as carbon sources in trimethylamine metabolism.

## Modules complete in this genome
- F420 biosynthesis, archaea (M00378)

## Related pathways
- Glycolysis / Gluconeogenesis; Pentose phosphate pathway; Glycine, serine and threonine metabolism; Lysine biosynthesis; Glyoxylate and dicarboxylate metabolism; Other carbon fixation pathways; Riboflavin metabolism; Folate biosynthesis; Nitrogen metabolism; Sulfur metabolism
